One subsystem of Vitis_vinifera_SEED_model (dengxiao01/model_contorl), a genome-scale metabolic model of Vitis vinifera: 25 reactions and 14 genes.
The model file names no subsystems; reactions are grouped by the subsystem or pathway that their identifiers have in BiGG, VMH, KEGG or MetaCyc, so a group may be only a fragment of its pathway.

- ATP + L-Glutamate <=> ADP + L-Glutamyl 5-phosphate in the cytosol_0. ATP:L-glutamate 5-phosphotransferase (EC 2.7.2.11), encoded by GSVIVT01034097001 or GSVIVT01016467001.
- NADP + Phosphate + L-Glutamate5-semialdehyde <=> NADPH + H+ + L-Glutamyl 5-phosphate in the cytosol_0. L glutamate 5 semialdehyde NADP plus 5 oxidoreductase phosphorylating (EC 1.2.1.41), encoded by GSVIVT01034097001 or GSVIVT01016467001.
- H2O + L-Arginine => Ornithine + Urea in the stroma_0. L-Arginine amidinohydrolase (EC 3.5.3.1), encoded by GSVIVT01027662001.
- Ornithine + Carbamoylphosphate <=> Phosphate + H+ + Citrulline in the stroma_0. Carbamoyl-phosphate:L-ornithine carbamoyltransferase (EC 2.1.3.3), encoded by GSVIVT01009739001.
- L-Glutamate + N-Acetylornithine <=> Ornithine + N-Acetyl-L-glutamate in the stroma_0. N2-Acetyl-L-ornithine:L-glutamate N-acetyltransferase (EC 2.3.1.35), encoded by GSVIVT01025529001.
- ATP + N-Acetyl-L-glutamate <=> ADP + n-acetylglutamyl-phosphate in the stroma_0. ATP:N-acetyl-L-glutamate 5-phosphotransferase (EC 2.7.2.8), encoded by GSVIVT01035586001.
- NADP + Phosphate + 2-Acetamido-5-oxopentanoate <=> NADPH + H+ + n-acetylglutamyl-phosphate in the stroma_0. N acetyl L glutamate 5 semialdehyde NADP plus 5 oxidoreductase phosphrylating d0 (EC 1.2.1.38), encoded by GSVIVT01031808001.
- H2O + L-Arginine => Ornithine + Urea in the mitochondria_0. L-Arginine amidinohydrolase (EC 3.5.3.1), encoded by GSVIVT01027662001.
- 2-Oxoglutarate + Ornithine <=> L-Glutamate + L-Glutamate5-semialdehyde in the mitochondria_0. Ornithine oxo glutarate aminotransferase m0 (EC 2.6.1.13), encoded by GSVIVT01021525001.
- L-Glutamate5-semialdehyde => H2O + H+ + 1-Pyrroline-5-carboxylate in the mitochondria_0. L-glutamate 5-semialdehyde dehydratase (spontaneous), encoded by unknown gene.
- H2O + N-Acetylornithine <=> Acetate + Ornithine in the cytosol_0. N2-Acetyl-L-ornithine amidohydrolase (EC 3.5.1.14, 3.5.1.16), encoded by GSVIVT01013167001.
- NAD + L-Proline <=> NADH + 2 H+ + 1-Pyrroline-5-carboxylate in the cytosol_0. L-Proline:NAD+ 5-oxidoreductase (EC 1.5.1.2), encoded by GSVIVT01033588001.
- NADP + L-Proline <=> NADPH + 2 H+ + 1-Pyrroline-5-carboxylate in the cytosol_0. L-Proline:NADP+ 5-oxidoreductase (EC 1.5.1.2), encoded by GSVIVT01033588001.
- NAD + L-Proline <=> NADH + 2 H+ + 1-Pyrroline-5-carboxylate in the stroma_0. L-Proline:NAD+ 5-oxidoreductase (EC 1.5.1.2), encoded by GSVIVT01033588001.
- NADP + L-Proline <=> NADPH + 2 H+ + 1-Pyrroline-5-carboxylate in the stroma_0. L-Proline:NADP+ 5-oxidoreductase (EC 1.5.1.2), encoded by GSVIVT01033588001.
- 2-Oxoglutarate + N-Acetylornithine <=> L-Glutamate + 2-Acetamido-5-oxopentanoate in the stroma_0. N2-Acetyl-L-ornithine:2-oxoglutarate aminotransferase (EC 2.6.1.11), encoded by GSVIVT01020266001 or GSVIVT01017522001.
- ATP + L-Glutamate <=> ADP + L-Glutamyl 5-phosphate in the stroma_0. ATP:L-glutamate 5-phosphotransferase (EC 2.7.2.11), encoded by GSVIVT01034097001 or GSVIVT01016467001.
- NADP + Phosphate + L-Glutamate5-semialdehyde <=> NADPH + H+ + L-Glutamyl 5-phosphate in the stroma_0. L glutamate 5 semialdehyde NADP plus 5 oxidoreductase phosphorylating d0 (EC 1.2.1.41), encoded by GSVIVT01034097001 or GSVIVT01016467001.
- Acetyl-CoA + L-Glutamate => CoA + H+ + N-Acetyl-L-glutamate in the stroma_0. Acetyl-CoA:L-glutamate N-acetyltransferase (EC 2.3.1.1), encoded by GSVIVT01025529001 or GSVIVT01002386001.
- L-Glutamate5-semialdehyde => H2O + H+ + 1-Pyrroline-5-carboxylate in the cytosol_0. L-glutamate 5-semialdehyde dehydratase (spontaneous), encoded by unknown gene.
- L-Glutamate5-semialdehyde => H2O + H+ + 1-Pyrroline-5-carboxylate in the stroma_0. L-glutamate 5-semialdehyde dehydratase (spontaneous), encoded by unknown gene.
- L-Glutamate5-semialdehyde => H2O + H+ + 1-Pyrroline-5-carboxylate in the vacuole_0. L-glutamate 5-semialdehyde dehydratase (spontaneous), encoded by unknown gene.
- L-Glutamate5-semialdehyde => H2O + H+ + 1-Pyrroline-5-carboxylate in the peroxisome_0. L-glutamate 5-semialdehyde dehydratase (spontaneous), encoded by unknown gene.
- 3 NADPH + 4 O2 + 2 L-Arginine + H+ => 4 H2O + 3 NADP + 2 Citrulline + 2 NO in the stroma_0. L-Arginine,NADPH:oxygen oxidoreductase (nitric-oxide-forming) (EC 1.14.13.39), encoded by GSVIVT01018681001.
- 3 NADPH + 4 O2 + 2 L-Arginine + H+ => 4 H2O + 3 NADP + 2 Citrulline + 2 NO in the mitochondria_0. L-Arginine,NADPH:oxygen oxidoreductase (nitric-oxide-forming) (EC 1.14.13.39), encoded by GSVIVT01018681001.

Subsystem: Arginine and proline metabolism